beta-alanine biosynthesis II in an organism or community that the file does not name
Subsystem of SRR22360819_bin.13 (ParkinsonLab/Chicken_microbiome), a genome-scale metabolic model of an organism or community that the file does not name. It holds 3 reactions and 1 gene.

1. Propanoate:CoA ligase (AMP-forming) (rxn00674_c0), EC 6.2.1.17
   ATP + CoA + Propionate => H+ + AMP + PPi + Propionyl-CoA  (cytosol)
   Genes: k141_5624_3454_5097

2. ATP:propanoate adenylyltransferase (rxn00986_c0), EC 6.2.1.17
   ATP + Propionate => PPi + Propionyladenylate  (cytosol)
   Genes: k141_5624_3454_5097

3. Propionyladenylate:CoA propionyltransferase (rxn00675_c0), EC 6.2.1.17
   CoA + Propionyladenylate => H+ + AMP + Propionyl-CoA  (cytosol)
   Genes: k141_5624_3454_5097